bin_024 (David-Lee86/min-com-choc): 5-aminoimidazole ribonucleotide biosynthesis I
Organism: an organism or community that the file does not name
5 reactions and 4 genes.

- 5-phospho-α-D-ribose 1-diphosphate + L-glutamine + H2O → 5-phospho-β-D-ribosylamine + diphosphate + L-glutamate in the cytosol. 5-Phosphoribosylamine:pyrophosphate phosphoribosyltransferase, encoded by (bin_024_contig53_21702_23141_+) or (bin_024_contig52_6340_7779_-).
- 5-phospho-β-D-ribosylamine + ATP + glycine → H+ + ADP + phosphate + N1-(5-phospho-β-D-ribosyl)glycinamide in the cytosol. 5-Phospho-D-ribosylamine:glycine ligase (ADP-forming), no gene assigned.
- an N10-formyltetrahydrofolate + N1-(5-phospho-β-D-ribosyl)glycinamide → a tetrahydrofolate + N2-formyl-N1-(5-phospho-β-D-ribosyl)glycinamide + H+ in the cytosol. 10-Formyltetrahydrofolate:5'-phosphoribosylglycinamide, encoded by bin_024_contig58_17987_18568_-.
- ATP + N2-formyl-N1-(5-phospho-β-D-ribosyl)glycinamide + L-glutamine + H2O → H+ + L-glutamate + ADP + phosphate + 2-(formamido)-N1-(5-phospho-β-D-ribosyl)acetamidine in the cytosol. 5'-Phosphoribosylformylglycinamide:L-glutamine amido-ligase, no gene assigned.
- ATP + 2-(formamido)-N1-(5-phospho-β-D-ribosyl)acetamidine → H+ + ADP + phosphate + 5-amino-1-(5-phospho-β-D-ribosyl)imidazole in the cytosol. 2-(Formamido)-N1-(5-phosphoribosyl)acetamidine cyclo-ligase, encoded by bin_024_contig58_18565_19626_-.

Genes: bin_024_contig58_18565_19626_-, bin_024_contig58_17987_18568_-, bin_024_contig53_21702_23141_+, bin_024_contig52_6340_7779_-